AGORA2 Staphylococcus aureus subsp aureus T0131: NAD metabolism
Organism: Staphylococcus aureus subsp aureus T0131
10 reactions and 8 genes.

1. NAD Kinase (NADK), EC 2.7.1.23
   ATP + NAD+ → ADP + H+ + NADP+  (cytosol)
   Genes: SAT0131_RS05090

2. NAD kinase (dTTP) (NADK2), EC 2.7.1.23
   dTTP + NAD+ → dTDP + H+ + NADP+  (cytosol)
   Genes: SAT0131_RS05090

3. Purine-Nucleoside Phosphorylase (PNP), EC 2.4.2.-, 2.4.2.1
   phosphate + N-Ribosylnicotinamide ⇌ H+ + Nicotinamide + alpha-D-Ribose 1-phosphate  (cytosol)
   Genes: SAT0131_RS00565 or SAT0131_RS11455

4. nicotinamidase (NNAM), EC 3.5.1.19
   H2O + Nicotinamide → Nicotinate + Ammonium  (cytosol)
   Genes: SAT0131_RS10230

5. NAPRTase (NAPRT), EC 2.4.2.11
   H+ + Nicotinate + 5-Phospho-alpha-D-ribose 1-diphosphate → Nicotinate D-ribonucleotide + Diphosphate  (cytosol)
   Genes: SAT0131_RS10200

6. Nicotinate-Nucleotide Adenylyltransferase (NNATr), EC 2.7.7.1, 2.7.7.18
   ATP + H+ + Nicotinate D-ribonucleotide → Deamino-NAD+ + Diphosphate  (cytosol)
   Genes: 1006543.3.1562_4.peg

7. NAD synthase (nh3) (NADS1), EC 6.3.1.5, 6.3.5.1
   ATP + Deamino-NAD+ + Ammonium → AMP + H+ + NAD+ + Diphosphate  (cytosol)
   Genes: 1006543.3.1884.peg

8. Nicotinate-nucleotide dimethylbenzimidazole phosphoribosyltransferase (NNDMBRT), EC 2.4.2.21
   5,6-Dimethylbenzimidazole + Nicotinate D-ribonucleotide → N1-(5-Phospho-alpha-D-ribosyl)-5,6-dimethylbenzimidazole + H+ + Nicotinate  (cytosol)

9. nucleotide phosphatase (NP1_r), EC 2.4.2.1
   H+ + Nicotinate + alpha-D-Ribose 1-phosphate ⇌ Nicotinate D-ribonucleoside + phosphate  (cytosol)
   Genes: SAT0131_RS00565 or SAT0131_RS11455

10. Nicotinate D-Ribonucleotide Phosphohydrolase (NT5C), EC 3.1.3.-, 3.1.3.5
   H2O + Nicotinate D-ribonucleotide → Nicotinate D-ribonucleoside + phosphate  (cytosol)
   Genes: SAT0131_RS00120